Cardiolipin Biosynthesis CL(15:0/18:2(9Z,11Z)/20:0/25:0) (PW305609)

Organism: Mus musculus
Category: Metabolic
Propagated by homology from PW223634

Reactions among these elements
1. Dihydroxyacetone phosphate + NADH => Glycerol 3-phosphate + NAD; catalysed by Glycerol-3-phosphate dehydrogenase [NAD(+)], cytoplasmic (Gpd1)
2. CDP-DG(15:0/15:0) + Glycerol 3-phosphate => PGP(15:0/15:0) + Cytidine monophosphate; catalysed by CDP-diacylglycerol--glycerol-3-phosphate 3-phosphatidyltransferase, mitochondrial

Proteins
Glycerol-3-phosphate dehydrogenase [NAD(+)], cytoplasmic (Gpd1, P13707); Glycerol-3-phosphate dehydrogenase [NAD(+)], cytoplasmic (Gpd1, Q5DTS5); 1-Acyl-sn-glycerol-3-phosphate acyltransferase epsilon (Agpat5, Q9D1E8); 1-acyl-sn-glycerol-3-phosphate acyltransferase epsilon (Agpat5, Q8CGN6); Phosphatidate cytidylyltransferase 2 (Cds2, Q99L43); Phosphatidate cytidylyltransferase 2 (Cds2, Q6NSU1); CDP-diacylglycerol--glycerol-3-phosphate 3-phosphatidyltransferase, mitochondrial (Pgs1, Q8BHF7); CDP-diacylglycerol--glycerol-3-phosphate 3-phosphatidyltransferase, mitochondrial (Pgs1, Q8R4R7); Phosphatidylglycerophosphatase and protein-tyrosine phosphatase 1 (Ptpmt1, Q66GT5); Phosphatidylglycerophosphatase and protein-tyrosine phosphatase 1 (Ptpmt1, Q9D622); Glycerol-3-phosphate acyltransferase; Cardiolipin synthase

Genes in the diagram
Gpam, Crls1

Metabolites
CDP-DG(15:0/15:0); Coenzyme A; Cytidine monophosphate; Cytidine triphosphate; Dihydroxyacetone phosphate; Glycerol 3-phosphate; Hydrogen Ion; LysoPA(15:0/0:0); NAD; NADH; Oleoyl-CoA; PA(15:0/15:0); PG(16:0/16:0); PGP(15:0/15:0); Phosphate; Pyrophosphate; Tetradecanoyl-CoA ; Water

Summary
Cardiolipin (CL) is an important component of the inner mitochondrial membrane where it constitutes about 20% of the total lipid composition. It is essential for the optimal function of numerous enzymes that are involved in mitochondrial energy metabolism (Wikipedia). Cardiolipin biosynthesis occurs mainly in the mitochondria, but there also exists an alternative synthesis route for CDP-diacylglycerol that takes place in the endoplasmic reticulum. This second route may supplement this pathway. All membrane-localized enzymes are coloured dark green in the image. First, dihydroxyacetone phosphate (or glycerone phosphate) from glycolysis is used by the cytosolic enzyme glycerol-3-phosphate dehydrogenase [NAD(+)] to synthesize sn-glycerol 3-phosphate. Second, the mitochondrial outer membrane enzyme glycerol-3-phosphate acyltransferase esterifies an acyl-group to the sn-1 position of sn-glycerol 3-phosphate to form 1-acyl-sn-glycerol 3-phosphate (lysophosphatidic acid or LPA). Third, the enzyme 1-acyl-sn-glycerol-3-phosphate acyltransferase converts LPA into phosphatidic acid (PA or 1,2-diacyl-sn-glycerol 3-phosphate) by esterifying an acyl-group to the sn-2 position of the glycerol backbone. PA is then transferred to the inner mitochondrial membrane to continue cardiolipin synthesis. Fourth, magnesium-dependent phosphatidate cytidylyltransferase catalyzes the conversion of PA into CDP-diacylglycerol. Fifth, CDP-diacylglycerol--glycerol-3-phosphate 3-phosphatidyltransferase synthesizes phosphatidylglycerophosphate (PGP). Sixth, phosphatidylglycerophosphatase and protein-tyrosine phosphatase dephosphorylates PGP to form phosphatidylglycerol (PG). Last, cardiolipin synthase catalyzes the synthesis of cardiolipin by transferring a phosphatidyl group from a second CDP-diacylglycerol to PG. It requires a divalent metal cation cofactor.